Pathway: Metabolic pathways - Caulobacter sp. K31 (part 5 of 8)
KEGG pathway cak01100
Organism: Caulobacter sp. K31 (Prokaryotes > Bacteria > Alphaproteobacteria > Caulobacter)
Derived from the reference map by orthology, which does not show that the pathway is active here.

CMP-KDO biosynthesis, ribulose-5P => CMP-KDO (module M00063, partly present)
Step 2: D-Arabinose 5-phosphate <=> 3-Deoxy-D-manno-octulosonate 8-phosphate. 3-Deoxy-D-manno-octulosonate 8-phosphate + Orthophosphate <=> Phosphoenolpyruvate + D-Arabinose 5-phosphate + H2O (R03254, EC 2.5.1.55). Catalysed by 2-dehydro-3-deoxyphosphooctonate aldolase (KDO 8-P synthase): Caul_1729.
Step 3: 3-Deoxy-D-manno-octulosonate 8-phosphate <=> 3-Deoxy-D-manno-octulosonate. Reaction R03350. No gene is listed for this step.
Step 4: 3-Deoxy-D-manno-octulosonate <=> CMP-3-deoxy-D-manno-octulosonate. CTP + 3-Deoxy-D-manno-octulosonate <=> Diphosphate + CMP-3-deoxy-D-manno-octulosonate (R03351, EC 2.7.7.38). Catalysed by 3-deoxy-manno-octulosonate cytidylyltransferase (CMP-KDO synthetase): Caul_4581.

ADP-LDmanHep biosynthesis, sedoheptulose-7P => ADP-LDmanHep (module M00064, partly present)
Step 1: Sedoheptulose 7-phosphate <=> D-glycero-beta-D-manno-Heptose 7-phosphate. Reaction R05645. No gene is listed for this step.
Step 2: D-glycero-beta-D-manno-Heptose 7-phosphate <=> D-glycero-beta-D-manno-Heptose 1,7-bisphosphate. ATP + D-glycero-beta-D-manno-Heptose 7-phosphate <=> ADP + D-glycero-beta-D-manno-Heptose 1,7-bisphosphate (R05646, EC 2.7.1.167). Catalysed by D-beta-D-heptose 7-phosphate kinase / D-beta-D-heptose 1-phosphate adenosyltransferase: Caul_4946.
Step 3: D-glycero-beta-D-manno-Heptose 1,7-bisphosphate <=> D-glycero-beta-D-manno-Heptose 1-phosphate. Reaction R05647. No gene is listed for this step.
Step 4: D-glycero-beta-D-manno-Heptose 1-phosphate <=> ADP-D-glycero-beta-D-manno-heptose. ATP + D-glycero-beta-D-manno-Heptose 1-phosphate <=> Diphosphate + ADP-D-glycero-beta-D-manno-heptose (R05644, EC 2.7.7.70). Catalysed by D-beta-D-heptose 7-phosphate kinase / D-beta-D-heptose 1-phosphate adenosyltransferase: Caul_4946.
Step 5: ADP-D-glycero-beta-D-manno-heptose <=> ADP-L-glycero-beta-D-manno-heptose (R05176, EC 5.1.3.20). Catalysed by ADP-L-glycero-D-manno-heptose 6-epimerase: Caul_2918.

C1-unit interconversion, prokaryotes (module M00140, partly present)
Step 1: Tetrahydrofolate <=> 5,10-Methylenetetrahydrofolate. Reaction R00945 (Caul_3047), as in step 1 of module M00346.
Step 2: 5,10-Methylenetetrahydrofolate <=> 5,10-Methenyltetrahydrofolate. 5,10-Methylenetetrahydrofolate + NADP+ <=> 5,10-Methenyltetrahydrofolate + NADPH (R01220, EC 1.5.1.5). Catalysed by methylenetetrahydrofolate dehydrogenase (NADP+) / methenyltetrahydrofolate cyclohydrolase: Caul_1714.
Step 3: 5,10-Methenyltetrahydrofolate <=> 10-Formyltetrahydrofolate. 5,10-Methenyltetrahydrofolate + H2O <=> 10-Formyltetrahydrofolate + H+ (R01655, EC 3.5.4.9). Catalysed by methylenetetrahydrofolate dehydrogenase (NADP+) / methenyltetrahydrofolate cyclohydrolase: Caul_1714.
Step 4: 10-Formyltetrahydrofolate <=> Tetrahydrofolate. Reaction R00943. No gene is listed for this step.

Isoleucine biosynthesis, pyruvate => 2-oxobutanoate (module M00535, partly present)
Step 1: Pyruvate <=> (R)-2-Methylmalate. Reaction R07399. No gene is listed for this step.
Step 2: (R)-2-Methylmalate <=> 2-Methylmaleate. (R)-2-Methylmalate <=> 2-Methylmaleate + H2O (R03896, EC 4.2.1.35). Catalysed by 3-isopropylmalate/(R)-2-methylmalate dehydratase large subunit: Caul_0216, Caul_0507; 3-isopropylmalate/(R)-2-methylmalate dehydratase small subunit: Caul_0215, Caul_0508.
Step 3: 2-Methylmaleate <=> D-erythro-3-Methylmalate. 2-Methylmaleate + H2O <=> D-erythro-3-Methylmalate (R03898, EC 4.2.1.35). Catalysed by 3-isopropylmalate/(R)-2-methylmalate dehydratase large subunit: Caul_0216, Caul_0507; 3-isopropylmalate/(R)-2-methylmalate dehydratase small subunit: Caul_0215, Caul_0508.
Step 4: D-erythro-3-Methylmalate <=> 2-Oxobutanoate. 2-Oxobutanoate + CO2 + NADH + H+ <=> D-erythro-3-Methylmalate + NAD+ (R00994, EC 1.1.1.85). Catalysed by 3-isopropylmalate dehydrogenase: Caul_0213.

Arginine succinyltransferase pathway, arginine => glutamate (module M00879, partly present)
Step 1: L-Arginine <=> N2-Succinyl-L-arginine. Succinyl-CoA + L-Arginine <=> CoA + N2-Succinyl-L-arginine (R00832, EC 2.3.1.109). Catalysed by arginine N-succinyltransferase: Caul_2202.
Step 2: N2-Succinyl-L-arginine <=> N2-Succinyl-L-ornithine. N2-Succinyl-L-arginine + 2 H2O <=> N2-Succinyl-L-ornithine + CO2 + 2 Ammonia (R04189, EC 3.5.3.23). Catalysed by succinylarginine dihydrolase: Caul_2204.
Step 3: N2-Succinyl-L-ornithine <=> N-Succinyl-L-glutamate 5-semialdehyde. Reaction R04217. No gene is listed for this step.
Step 4: N-Succinyl-L-glutamate 5-semialdehyde <=> N-Succinyl-L-glutamate. N-Succinyl-L-glutamate 5-semialdehyde + NAD+ + H2O <=> N-Succinyl-L-glutamate + NADH + H+ (R05049, EC 1.2.1.71). Catalysed by succinylglutamic semialdehyde dehydrogenase: Caul_2203.
Step 5: N-Succinyl-L-glutamate <=> L-Glutamate. Reaction R00411. No gene is listed for this step.

Thiamine salvage pathway, HMP/HET => TMP (module M00899, partly present)
Step 1: 5-(2-Hydroxyethyl)-4-methylthiazole <=> 4-Methyl-5-(2-phosphooxyethyl)thiazole. Reaction R04448. No gene is listed for this step.
Step 2: New starting compound: 4-Amino-5-hydroxymethyl-2-methylpyrimidine <=> 4-Amino-2-methyl-5-(phosphooxymethyl)pyrimidine. ATP + 4-Amino-5-hydroxymethyl-2-methylpyrimidine <=> ADP + 4-Amino-2-methyl-5-(phosphooxymethyl)pyrimidine (R03471, EC 2.7.1.49). Catalysed by hydroxymethylpyrimidine/phosphomethylpyrimidine kinase: Caul_4475.
Step 3: 4-Amino-2-methyl-5-(phosphooxymethyl)pyrimidine <=> 4-Amino-5-hydroxymethyl-2-methylpyrimidine diphosphate. Reaction R04509 (Caul_4475), as in step 7 of module M00895.
Step 4: 4-Amino-5-hydroxymethyl-2-methylpyrimidine diphosphate + 4-Methyl-5-(2-phosphooxyethyl)thiazole <=> Thiamin monophosphate. 4-Amino-5-hydroxymethyl-2-methylpyrimidine diphosphate + 4-Methyl-5-(2-phosphooxyethyl)thiazole <=> Diphosphate + Thiamin monophosphate (R03223, EC 2.5.1.3). Catalysed by thiamine-phosphate pyrophosphorylase: Caul_0750, Caul_5033.

UDP-MurNAc biosynthesis, anhMurNAc => UDP-MurNAc (module M00996, partly present)
Step 1: 1,6-Anhydro-N-acetyl-beta-muramate <=> N-Acetylmuramic acid 6-phosphate. ATP + 1,6-Anhydro-N-acetyl-beta-muramate + H2O <=> ADP + N-Acetylmuramic acid 6-phosphate (R12755, EC 2.7.1.170). Catalysed by anhydro-N-acetylmuramic acid kinase: Caul_2582.
Step 2: N-Acetylmuramic acid 6-phosphate <=> N-Acetylmuramate. Reaction R11785. No gene is listed for this step.
Step 3: N-Acetylmuramate <=> N-Acetylmuramic acid alpha-1-phosphate. N-Acetylmuramate + ATP <=> N-Acetylmuramic acid alpha-1-phosphate + ADP (R11024, EC 2.7.1.221). Catalysed by N-acetylmuramate 1-kinase: Caul_4850.
Step 4: N-Acetylmuramic acid alpha-1-phosphate <=> UDP-N-acetylmuramate. N-Acetylmuramic acid alpha-1-phosphate + UTP <=> UDP-N-acetylmuramate + Diphosphate (R11025, EC 2.7.7.99). Catalysed by N-acetyl-alpha-D-muramate 1-phosphate uridylyltransferase: Caul_4851.

GABA biosynthesis, eukaryotes, putrescine => GABA (module M00135, partly present)
Step 1: Putrescine <=> N-Acetylputrescine. Reaction R01156. No gene is listed for this step.
Step 2: N-Acetylputrescine <=> N4-Acetylaminobutanal. N-Acetylputrescine + H2O + Oxygen <=> N4-Acetylaminobutanal + Ammonia + Hydrogen peroxide (R04025, EC 1.4.3.4). Catalysed by monoamine oxidase: Caul_0148, Caul_1379.
Step 3: N4-Acetylaminobutanal <=> 4-Acetamidobutanoate. N4-Acetylaminobutanal + NAD+ + H2O <=> 4-Acetamidobutanoate + NADH + H+ (R05050, EC 1.2.1.3). Catalysed by aldehyde dehydrogenase (NAD+): Caul_0443, Caul_4341, Caul_5442.
Step 4: 4-Acetamidobutanoate <=> 4-Aminobutanoate. Reaction R01987. No gene is listed for this step.

Galactose degradation, Leloir pathway, galactose => alpha-D-glucose-1P (module M00632, partly present)
Step 1: D-Galactose <=> alpha-D-Galactose (R10619, EC 5.1.3.3). Catalysed by aldose 1-epimerase: Caul_0628, Caul_1805, Caul_3618.
Step 2: alpha-D-Galactose <=> alpha-D-Galactose 1-phosphate. Reaction R01092. No gene is listed for this step.
Step 3: alpha-D-Galactose 1-phosphate + UDP-glucose <=> UDP-alpha-D-galactose + D-Glucose 1-phosphate. Reaction R00955. No gene is listed for this step.
Step 4: UDP-alpha-D-galactose <=> UDP-glucose. UDP-glucose <=> UDP-alpha-D-galactose (R00291, EC 5.1.3.2). Catalysed by UDP-glucose 4-epimerase: Caul_0136, Caul_4920.

Ceramide biosynthesis (module M00094, partly present)
Step 1: Palmitoyl-CoA + L-Serine <=> 3-Dehydrosphinganine. Palmitoyl-CoA + L-Serine <=> 3-Dehydrosphinganine + CoA + CO2 (R01281, EC 2.3.1.50). Catalysed by serine palmitoyltransferase: Caul_1685.
Step 2: 3-Dehydrosphinganine <=> Sphinganine. Sphinganine + NADP+ <=> 3-Dehydrosphinganine + NADPH + H+ (R02978, EC 1.1.1.102). Catalysed by 3-dehydrosphinganine reductase: Caul_2944.
Step 3: Sphinganine <=> Dihydroceramide. Reaction R06517. No gene is listed for this step.
Step 4: Dihydroceramide <=> N-Acylsphingosine. Reaction R06519. No gene is listed for this step.

Lutein biosynthesis, plants, lycopene => lutein (module M01040, partly present)
Step 1: Lycopene <=> delta-Carotene. Reaction R06963. No gene is listed for this step.
Step 2: delta-Carotene <=> alpha-Carotene (R06962, EC 5.5.1.19). Catalysed by lycopene beta-cyclase: Caul_1713.
Step 3: alpha-Carotene <=> Zeinoxanthin. alpha-Carotene + 2 Reduced ferredoxin + H+ + Oxygen <=> Zeinoxanthin + 2 Oxidized ferredoxin + H2O (R07530, EC 1.14.15.24). Catalysed by beta-carotene 3-hydroxylase: Caul_1710.
Step 4: Zeinoxanthin <=> Lutein. Reaction R07531. No gene is listed for this step.

Dimethylsulfoniopropionate (DMSP) degradation, demethylation pathway, DMSP => methanethiol (module M00990, partly present)
Step 1: S,S-Dimethyl-beta-propiothetin <=> 3-(Methylthio)propanoate. Reaction R10333. No gene is listed for this step.
Step 2: 3-(Methylthio)propanoate <=> 3-(Methylthio)propanoyl-CoA. ATP + 3-(Methylthio)propanoate + CoA <=> AMP + Diphosphate + 3-(Methylthio)propanoyl-CoA (R10820, EC 6.2.1.44). Catalysed by 3-(methylthio)propionyl---CoA ligase: Caul_0212, Caul_0495, Caul_1315, Caul_2860, Caul_4012, Caul_5445.
Step 3: 3-(Methylthio)propanoyl-CoA <=> 3-(Methylthio)acryloyl-CoA. 3-(Methylthio)propanoyl-CoA + Acceptor <=> 3-(Methylthio)acryloyl-CoA + Reduced acceptor (R11130, EC 1.3.99.41). Catalysed by 3-(methylsulfanyl)propanoyl-CoA dehydrogenase: Caul_0131, Caul_4489.
Step 4: 3-(Methylthio)acryloyl-CoA <=> Methanethiol + Acetaldehyde. Reaction R10936. No gene is listed for this step.

Further reactions
(25R)-3alpha,7alpha,12alpha-Trihydroxy-5beta-cholestan-26-oyl-CoA <=> (25S)-3alpha,7alpha,12alpha-Trihydroxy-5beta-cholestan-26-oyl-CoA (R08734, EC 5.1.99.4). Catalysed by alpha-methylacyl-CoA racemase: Caul_2707.
(25R)-3alpha,7alpha-Dihydroxy-5beta-cholestanoyl-CoA <=> (25S)-3alpha,7alpha-Dihydroxy-5beta-cholestanoyl-CoA (R08739, EC 5.1.99.4). Catalysed by alpha-methylacyl-CoA racemase: Caul_2707.
2-Hydroxy-2,4-pentadienoate <=> 4-Hydroxy-2-oxopentanoate. 2-Hydroxy-2,4-pentadienoate + H2O <=> 4-Hydroxy-2-oxopentanoate (R02601, EC 4.2.1.80). Catalysed by 2-keto-4-pentenoate hydratase: Caul_1767.
3-Oxo-OPC8-CoA <=> OPC6-CoA. OPC6-CoA + Acetyl-CoA <=> CoA + 3-Oxo-OPC8-CoA (R07891, EC 2.3.1.16). Catalysed by acetyl-CoA acyltransferase: Caul_1897, Caul_5088.
3-Oxo-OPC6-CoA <=> OPC4-CoA. OPC4-CoA + Acetyl-CoA <=> CoA + 3-Oxo-OPC6-CoA (R07895, EC 2.3.1.16). Catalysed by acetyl-CoA acyltransferase: Caul_1897, Caul_5088.
3-Oxo-OPC4-CoA <=> (+)-7-Isojasmonic acid CoA. (+)-7-Isojasmonic acid CoA + Acetyl-CoA <=> CoA + 3-Oxo-OPC4-CoA (R07899, EC 2.3.1.16). Catalysed by acetyl-CoA acyltransferase: Caul_1897, Caul_5088.
2-Oxoglutarate <=> L-Glutamate. L-Glutamate + NADP+ + H2O <=> 2-Oxoglutarate + Ammonia + NADPH + H+ (R00248, EC 1.4.1.13). Catalysed by glutamate synthase (NADPH) large chain: Caul_4950; glutamate synthase (NADPH) small chain: Caul_4951.
5'-Methylthioadenosine <=> S-Methyl-5-thio-D-ribose 1-phosphate. 5'-Methylthioadenosine + Orthophosphate <=> Adenine + S-Methyl-5-thio-D-ribose 1-phosphate (R01402, EC 2.4.2.28). Catalysed by purine-nucleoside/S-methyl-5'-thioadenosine phosphorylase / adenosine deaminase: Caul_0672.
trans-Anhydromevalonate 5-phosphate <=> Isopentenyl phosphate. trans-Anhydromevalonate 5-phosphate <=> Isopentenyl phosphate + CO2 (R12895, EC 4.1.1.126). Catalysed by flavin prenyltransferase: Caul_0910.
5-Oxopentanoate <=> Glutarate. 5-Oxopentanoate + NAD+ + H2O <=> Glutarate + NADH + H+ (R02401, EC 1.2.1.20). Catalysed by succinate-semialdehyde dehydrogenase / glutarate-semialdehyde dehydrogenase: Caul_0580, Caul_3778, Caul_3954.
L-Lysine <=> D-Lysine (R00460, EC 5.1.1.10). Catalysed by amino-acid racemase: Caul_0902.
L-Pipecolate <=> (S)-2,3,4,5-Tetrahydropyridine-2-carboxylate. (S)-2,3,4,5-Tetrahydropyridine-2-carboxylate <=> L-Pipecolate (R08414). Catalysed by L-pipecolate oxidase: Caul_2376.
L-2-Aminoadipate 6-semialdehyde <=> L-2-Aminoadipate (R13037). Catalysed by L-aminoadipate-semialdehyde dehydrogenase: Caul_2375.
L-2-Aminoadipate <=> 2-Oxoadipate. L-2-Aminoadipate + 2-Oxoglutarate <=> 2-Oxoadipate + L-Glutamate (R01939, EC 2.6.1.39). Catalysed by 2-aminoadipate transaminase: Caul_0771.
Hydrogenobyrinate a,c diamide <=> Cob(II)yrinate a,c diamide. Hydrogenobyrinate a,c diamide + Cobalt ion + ATP + H2O <=> Cob(II)yrinate a,c diamide + Orthophosphate + ADP + H+ (R05227, EC 6.6.1.2). Catalysed by cobaltochelatase CobS: Caul_0711; cobaltochelatase CobT: Caul_4144.
N6-(L-1,3-Dicarboxypropyl)-L-lysine <=> L-Lysine. N6-(L-1,3-Dicarboxypropyl)-L-lysine + NAD+ + H2O <=> L-Lysine + 2-Oxoglutarate + NADH + H+ (R00715, EC 1.5.1.7). Catalysed by saccharopine dehydrogenase (NAD+, L-lysine forming): Caul_4440.
2-Phosphoglycolate <=> Glycolate. 2-Phosphoglycolate + H2O <=> Glycolate + Orthophosphate (R01334, EC 3.1.3.18). Catalysed by phosphoglycolate phosphatase: Caul_2488, Caul_3547.
Glyoxylate + L-Glutamate <=> 2-Oxoglutarate + Glycine. Glycine + 2-Oxoglutarate <=> Glyoxylate + L-Glutamate (R00372, EC 2.6.1.-). Catalysed by 2-aminoadipate transaminase: Caul_0771.
Glyoxylate <=> Glycine. L-Alanine + Glyoxylate <=> Pyruvate + Glycine (R00369, EC 2.6.1.-). Catalysed by 2-aminoadipate transaminase: Caul_0771.
D-Glycerate <=> 3-Phospho-D-glycerate. ATP + D-Glycerate <=> ADP + 3-Phospho-D-glycerate (R01514, EC 2.7.1.31). Catalysed by D-glycerate 3-kinase: Caul_1663.
5-Amino-6-(1-D-ribitylamino)uracil + L-3,4-Dihydroxybutan-2-one 4-phosphate <=> 6,7-Dimethyl-8-(D-ribityl)lumazine. 5-Amino-6-(1-D-ribitylamino)uracil + L-3,4-Dihydroxybutan-2-one 4-phosphate <=> 6,7-Dimethyl-8-(D-ribityl)lumazine + 2 H2O + Orthophosphate (R04457, EC 2.5.1.78). Catalysed by 6,7-dimethyl-8-ribityllumazine synthase: Caul_3045.
Riboflavin <=> FMN. ATP + Riboflavin <=> ADP + FMN (R00549, EC 2.7.1.26). Catalysed by riboflavin kinase / FMN adenylyltransferase: Caul_4052.
FMN <=> FAD. ATP + FMN <=> Diphosphate + FAD (R00161, EC 2.7.7.2). Catalysed by riboflavin kinase / FMN adenylyltransferase: Caul_4052.
Demethylmenaquinol <=> Menaquinol. Demethylmenaquinol + S-Adenosyl-L-methionine <=> Menaquinol + S-Adenosyl-L-homocysteine (R09736, EC 2.1.1.163). Catalysed by demethylmenaquinone methyltransferase / 2-methoxy-6-polyprenyl-1,4-benzoquinol methylase: Caul_5074.
trans-Cinnamate <=> cis-3-(3-Carboxyethenyl)-3,5-cyclohexadiene-1,2-diol. trans-Cinnamate + Oxygen + NADH + H+ <=> cis-3-(3-Carboxyethenyl)-3,5-cyclohexadiene-1,2-diol + NAD+ (R06783, EC 1.14.12.19). Catalysed by 3-phenylpropionate/trans-cinnamate dioxygenase ferredoxin reductase component: Caul_1879, Caul_4836, Caul_5438.
p-Tolualdehyde <=> Toluate. p-Tolualdehyde + NADP+ + H2O <=> Toluate + NADPH + H+ (R05289, EC 1.2.1.28). Catalysed by benzaldehyde dehydrogenase (NAD): Caul_0457.
2-Methylbenzaldehyde <=> o-Toluate. 2-Methylbenzaldehyde + NADP+ + H2O <=> o-Toluate + NADPH + H+ (R05663, EC 1.2.1.28). Catalysed by benzaldehyde dehydrogenase (NAD): Caul_0457.
3-Methylbenzaldehyde <=> m-Methylbenzoate. 3-Methylbenzaldehyde + NADP+ + H2O <=> m-Methylbenzoate + NADPH + H+ (R05664, EC 1.2.1.28). Catalysed by benzaldehyde dehydrogenase (NAD): Caul_0457.
2-(1,2-Epoxy-1,2-dihydrophenyl)acetyl-CoA <=> 2-Oxepin-2(3H)-ylideneacetyl-CoA (R09837, EC 5.3.3.18). Catalysed by 2-(1,2-epoxy-1,2-dihydrophenyl)acetyl-CoA isomerase: Caul_2749.
3-Oxo-5,6-dehydrosuberyl-CoA <=> 5-Carboxy-2-pentenoyl-CoA. 3-Oxo-5,6-dehydrosuberyl-CoA + CoA <=> 5-Carboxy-2-pentenoyl-CoA + Acetyl-CoA (R09839, EC 2.3.1.223). Catalysed by 2-(1,2-epoxy-1,2-dihydrophenyl)acetyl-CoA isomerase: Caul_2749.
5-Carboxy-2-pentenoyl-CoA <=> (3S)-3-Hydroxyadipyl-CoA. 5-Carboxy-2-pentenoyl-CoA + H2O <=> (3S)-3-Hydroxyadipyl-CoA (R06942, EC 4.2.1.17). Catalysed by 3-hydroxyacyl-CoA dehydrogenase / enoyl-CoA hydratase / 3-hydroxybutyryl-CoA epimerase: Caul_0125.
(3S)-3-Hydroxyadipyl-CoA <=> 3-Oxoadipyl-CoA. (3S)-3-Hydroxyadipyl-CoA + NAD+ <=> 3-Oxoadipyl-CoA + NADH + H+ (R06941, EC 1.1.1.157, 1.1.1.35). Catalysed by 3-hydroxybutyryl-CoA dehydrogenase: Caul_0592, Caul_1896, Caul_2861, Caul_4036; 3-hydroxyacyl-CoA dehydrogenase / enoyl-CoA hydratase / 3-hydroxybutyryl-CoA epimerase: Caul_0125.
3-Oxoadipyl-CoA <=> Succinyl-CoA. Succinyl-CoA + Acetyl-CoA <=> CoA + 3-Oxoadipyl-CoA (R00829, EC 2.3.1.16, 2.3.1.174). Catalysed by acetyl-CoA acyltransferase: Caul_1897, Caul_5088; 3-oxoadipyl-CoA thiolase: Caul_1696.
Coproporphyrin III <=> Fe-coproporphyrin III. Fe-coproporphyrin III + 2 H+ <=> Coproporphyrin III + Fe2+ (R11329, EC 4.99.1.9). Catalysed by protoporphyrin/coproporphyrin ferrochelatase: Caul_5017.
(Z)-But-2-ene-1,2,3-tricarboxylate <=> (2S,3R)-3-Hydroxybutane-1,2,3-tricarboxylate. (2S,3R)-3-Hydroxybutane-1,2,3-tricarboxylate <=> (Z)-But-2-ene-1,2,3-tricarboxylate + H2O (R04425, EC 4.2.1.99). Catalysed by aconitate hydratase A / 2-methylisocitrate dehydratase: Caul_4990.
3-Methoxy-4-hydroxy-5-polyprenylbenzoate <=> 2-Polyprenyl-6-methoxyphenol. 3-Methoxy-4-hydroxy-5-polyprenylbenzoate <=> 2-Polyprenyl-6-methoxyphenol + CO2 (R08772, EC 4.1.1.130). Catalysed by 4-hydroxy-3-methoxy-5-polyprenylbenzoate decarboxylase: Caul_1464.
L-Galactose <=> L-Galactono-1,4-lactone. L-Galactose + NAD+ <=> L-Galactono-1,4-lactone + NADH + H+ (R07675, EC 1.1.1.122). Catalysed by D-threo-aldose 1-dehydrogenase: Caul_1547.
Oxaloacetate <=> L-Aspartate. L-Aspartate + 2-Oxoglutarate <=> Oxaloacetate + L-Glutamate (R00355, EC 2.6.1.1). Catalysed by aspartate aminotransferase: Caul_1479.
Glycine <=> 5-Aminolevulinate. Succinyl-CoA + Glycine <=> 5-Aminolevulinate + CoA + CO2 (R00830, EC 2.3.1.37). Catalysed by 5-aminolevulinate synthase: Caul_3049.
N-Acetyl-L-citrulline <=> L-Citrulline. N-Acetyl-L-citrulline + H2O <=> Acetate + L-Citrulline (R09107, EC 3.5.1.16). Catalysed by acetylornithine deacetylase: Caul_4939.
Anthraniloyl-CoA <=> 2-Methylquinolin-4-ol. Anthraniloyl-CoA + 2 Malonyl-CoA <=> 2-Methylquinolin-4-ol + 3 CO2 + 3 CoA (R12049, EC 2.3.1.-). Catalysed by acyl carrier protein: Caul_1686, Caul_2519, Caul_2940, Caul_2945, Caul_5432.
Indoleglycerol phosphate <=> Indole. Indoleglycerol phosphate <=> Indole + D-Glyceraldehyde 3-phosphate (R02340, EC 4.2.1.20). Catalysed by tryptophan synthase alpha chain: Caul_4977; tryptophan synthase beta chain: Caul_4976.
Acetate <=> Acetyl-CoA. ATP + Acetate + CoA <=> AMP + Diphosphate + Acetyl-CoA (R00235, EC 6.2.1.1). Catalysed by acetyl-CoA synthetase: Caul_0111.
L-Gulonate <=> L-Gulono-1,4-lactone. L-Gulono-1,4-lactone + H2O <=> L-Gulonate (R02933, EC 3.1.1.17). Catalysed by gluconolactonase: Caul_0625, Caul_3389.
2-Amino-3-carboxymuconate semialdehyde <=> 2-Aminomuconate semialdehyde. 2-Amino-3-carboxymuconate semialdehyde <=> 2-Aminomuconate semialdehyde + CO2 (R04323, EC 4.1.1.45). Catalysed by aminocarboxymuconate-semialdehyde decarboxylase: Caul_1931.
5,10-Methylenetetrahydrofolate <=> 5-Methyltetrahydrofolate. 5-Methyltetrahydrofolate + NAD+ <=> 5,10-Methylenetetrahydrofolate + NADH + H+ (R07168, EC 1.5.1.54). Catalysed by methylenetetrahydrofolate reductase (NADH): Caul_3409.
Thiamin monophosphate <=> Thiamine. Thiamin monophosphate + H2O <=> Thiamine + Orthophosphate (R02135, EC 3.1.3.1, 3.1.3.100). Catalysed by alkaline phosphatase: Caul_3027; ribosome biogenesis GTPase / thiamine phosphate phosphatase: Caul_1373.
UDP-N-acetyl-alpha-D-glucosamine <=> UDP-2-acetamido-2,6-dideoxy-beta-L-arabino-hexos-4-ulose. UDP-N-acetyl-alpha-D-glucosamine <=> UDP-2-acetamido-2,6-dideoxy-beta-L-arabino-hexos-4-ulose + H2O (R09697, EC 4.2.1.115). Catalysed by UDP-N-acetylglucosamine 4,6-dehydratase: Caul_4634.
2-trans,6-trans-Farnesal <=> Farnesoic acid. 2-trans,6-trans-Farnesal + NAD+ + H2O <=> Farnesoic acid + NADH + H+ (R08146, EC 1.2.1.3). Catalysed by aldehyde dehydrogenase (NAD+): Caul_0443, Caul_4341, Caul_5442.
Maleic acid <=> Fumarate (R01087, EC 5.2.1.1). Catalysed by maleate isomerase: Caul_0501.
L-Threonine <=> 2-Oxobutanoate. L-Threonine <=> 2-Oxobutanoate + Ammonia (R00996, EC 4.3.1.19). Catalysed by threonine dehydratase: Caul_4935.
(Gal)1 (GlcNAc)2 (S)1 <=> (Gal)1 (GlcNAc)1 (S)1. G13074 + H2O <=> G01391 + N-Acetyl-D-glucosamine (R07809, EC 3.2.1.52). Catalysed by hexosaminidase: Caul_0293.
(Gal)1 (GlcNAc)2 (S)2 <=> (Gal)1 (GlcNAc)1 (S)1. G13073 + H2O <=> G01391 + N-Acetyl-D-glucosamine 6-sulfate (R07810, EC 3.2.1.52). Catalysed by hexosaminidase: Caul_0293.
L-Cystathionine <=> L-Cysteine. L-Cystathionine + H2O <=> L-Cysteine + Ammonia + 2-Oxobutanoate (R01001, EC 4.4.1.1). Catalysed by cystathionine gamma-lyase: Caul_4904.
L-Tryptophan <=> 7-Chloro-L-tryptophan. L-Tryptophan + FADH2 + Cl- + Oxygen + H+ <=> 7-Chloro-L-tryptophan + FAD + 2 H2O (R09570, EC 1.14.19.9). Catalysed by tryptophan 7-halogenase: Caul_0296, Caul_0297, Caul_1290, Caul_1839, Caul_1840, Caul_1841, Caul_1842, Caul_1853, Caul_1866, Caul_2064, Caul_2138, Caul_2143, Caul_2144, Caul_2406, Caul_3278, Caul_3561, Caul_4092.
7,8-Dihydroneopterin 3'-triphosphate <=> 6-Pyruvoyltetrahydropterin. 7,8-Dihydroneopterin 3'-triphosphate <=> 6-Pyruvoyltetrahydropterin + Triphosphate (R04286, EC 4.2.3.12). Catalysed by 6-pyruvoyltetrahydropterin/6-carboxytetrahydropterin synthase: Caul_1083.
N-Acetyl-D-mannosamine 6-phosphate <=> N-Acetylneuraminate 9-phosphate. N-Acetylneuraminate 9-phosphate + Orthophosphate <=> N-Acetyl-D-mannosamine 6-phosphate + Phosphoenolpyruvate + H2O (R04435, EC 2.5.1.56). Catalysed by N-acetylneuraminate synthase: Caul_2713.
Ammonia <=> L-Glutamine. ATP + L-Glutamate + Ammonia <=> ADP + Orthophosphate + L-Glutamine (R00253, EC 6.3.1.2). Catalysed by glutamine synthetase: Caul_2853, Caul_3944, Caul_3952.
UDP-2,4-bis(acetamido)-2,4,6-trideoxy-beta-L-altropyranose <=> 2,4-Bis(acetamido)-2,4,6-trideoxy-beta-L-altropyranose. UDP-2,4-bis(acetamido)-2,4,6-trideoxy-beta-L-altropyranose + H2O <=> 2,4-Bis(acetamido)-2,4,6-trideoxy-beta-L-altropyranose + UDP (R09834, EC 3.6.1.57). Catalysed by UDP-2,4-diacetamido-2,4,6-trideoxy-beta-L-altropyranose hydrolase: Caul_4299.
(2R)-3-Sulfolactate <=> 3-Sulfopyruvate. (2R)-3-Sulfolactate + NAD+ <=> 3-Sulfopyruvate + NADH + H+ (R07136, EC 1.1.1.37). Catalysed by malate dehydrogenase: Caul_5004.
3-Oxopropanoate <=> Acetyl-CoA. 3-Oxopropanoate + CoA + NAD+ <=> Acetyl-CoA + CO2 + NADH + H+ (R00705, EC 1.2.1.18, 1.2.1.27). Catalysed by malonate-semialdehyde dehydrogenase (acetylating) / methylmalonate-semialdehyde dehydrogenase: Caul_1409.
3-Oxopropanoate <=> Acetyl-CoA. 3-Oxopropanoate + CoA + NADP+ <=> Acetyl-CoA + CO2 + NADPH + H+ (R00706, EC 1.2.1.18). Catalysed by malonate-semialdehyde dehydrogenase (acetylating) / methylmalonate-semialdehyde dehydrogenase: Caul_1409.
L-Xylulose 5-phosphate <=> L-Ribulose 5-phosphate. L-Ribulose 5-phosphate <=> L-Xylulose 5-phosphate (R03244, EC 5.1.3.22). Catalysed by L-ribulose-5-phosphate 3-epimerase: Caul_2721.
(GlcNAc)2 (Man)8 (Asn)1 <=> (GlcNAc)2 (Man)5 (Asn)1. G10694 + 3 H2O <=> G00012 + 3 D-Mannose (R12479, EC 3.2.1.113). Catalysed by mannosyl-oligosaccharide alpha-1,2-mannosidase: Caul_4035.
Acetoacetate <=> (R)-3-Hydroxybutanoate. (R)-3-Hydroxybutanoate + NAD+ <=> Acetoacetate + NADH + H+ (R01361, EC 1.1.1.30). Catalysed by 3-hydroxybutyrate dehydrogenase: Caul_4481.
4'-Dephosphorylated 1-PEtN-KDO-lipid A <=> H. pylori KDO-lipid A. 4'-Dephosphorylated 1-PEtN-KDO-lipid A + H2O <=> H. pylori KDO-lipid A + (R)-3-(Tetradecanoyloxy)hexadecanoic acid (R12204, EC 3.1.1.-). Catalysed by lipid A 3-O-deacylase: Caul_1213.
L-Serine <=> Pyruvate. L-Serine <=> Pyruvate + Ammonia (R00220, EC 4.3.1.17, 4.3.1.19). Catalysed by L-serine dehydratase: Caul_0518, Caul_0654; threonine dehydratase: Caul_4935.
3-Aminopropanal <=> beta-Alanine. 3-Aminopropanal + NAD+ + H2O <=> beta-Alanine + NADH + H+ (R00904, EC 1.2.1.3). Catalysed by aldehyde dehydrogenase (NAD+): Caul_0443, Caul_4341, Caul_5442.
8-Amino-7-(carboxyamino)nonanoate <=> Dethiobiotin. 8-Amino-7-(carboxyamino)nonanoate + ATP <=> Dethiobiotin + ADP + Orthophosphate (R12934, EC 6.3.3.3). Catalysed by dethiobiotin synthetase: Caul_2876.
UDP-2-acetamido-2-deoxy-alpha-D-ribo-hex-3-uluronate <=> UDP-2-acetamido-3-amino-2,3-dideoxy-alpha-D-glucuronate. UDP-2-acetamido-2-deoxy-alpha-D-ribo-hex-3-uluronate + L-Glutamate <=> UDP-2-acetamido-3-amino-2,3-dideoxy-alpha-D-glucuronate + 2-Oxoglutarate (R10141, EC 2.6.1.98). Catalysed by UDP-2-acetamido-2-deoxy-ribo-hexuluronate aminotransferase: Caul_4902.
GDP-4-dehydro-6-deoxy-D-mannose <=> GDP-4-amino-4,6-dideoxy-alpha-D-mannose. GDP-4-amino-4,6-dideoxy-alpha-D-mannose + 2-Oxoglutarate <=> GDP-4-dehydro-6-deoxy-D-mannose + L-Glutamate (R10460, EC 2.6.1.102). Catalysed by perosamine synthetase: Caul_4930.
1D-myo-Inositol 3-phosphate <=> myo-Inositol. 1D-myo-Inositol 3-phosphate + H2O <=> myo-Inositol + Orthophosphate (R01187, EC 3.1.3.25). Catalysed by myo-inositol-1(or 4)-monophosphatase: Caul_0746, Caul_4535.
2-Oxo-2,3-dihydrofuran-5-acetate <=> 3-Oxoadipate. 2-Oxo-2,3-dihydrofuran-5-acetate + H2O <=> 3-Oxoadipate (R02991, EC 3.1.1.24). Catalysed by 3-oxoadipate enol-lactonase / 4-carboxymuconolactone decarboxylase: Caul_3853.
1-Acyl-sn-glycerol 3-phosphate <=> Phosphatidate. Phosphatidate + CoA <=> 1-Acyl-sn-glycerol 3-phosphate + Acyl-CoA (R02241, EC 2.3.1.51). Catalysed by 1-acyl-sn-glycerol-3-phosphate acyltransferase: Caul_2597, Caul_3220.
2,5-Dioxopentanoate <=> 2-Oxoglutarate. 2,5-Dioxopentanoate + NADP+ + H2O <=> 2-Oxoglutarate + NADPH + H+ (R00264, EC 1.2.1.26, 1.2.1.3). Catalysed by aldehyde dehydrogenase (NAD+): Caul_0443, Caul_4341, Caul_5442; 2,5-dioxopentanoate dehydrogenase: Caul_3617, Caul_3624.
(S)-1-Pyrroline-5-carboxylate <=> L-Proline. L-Proline + NAD+ <=> (S)-1-Pyrroline-5-carboxylate + NADH + H+ (R01248, EC 1.5.1.2). Catalysed by pyrroline-5-carboxylate reductase: Caul_0677.
D-glycero-alpha-D-manno-Heptose 7-phosphate <=> D-glycero-alpha-D-manno-Heptose 1,7-bisphosphate. D-glycero-alpha-D-manno-Heptose 7-phosphate + ATP <=> D-glycero-alpha-D-manno-Heptose 1,7-bisphosphate + ADP (R09770, EC 2.7.1.168). Catalysed by D-glycero-alpha-D-manno-heptose-7-phosphate kinase: Caul_4922.
Canthaxanthin <=> Phoenicoxanthin. Canthaxanthin + 2 Reduced ferredoxin + H+ + Oxygen <=> Phoenicoxanthin + 2 Oxidized ferredoxin + H2O (R07568, EC 1.14.15.24). Catalysed by beta-carotene 3-hydroxylase: Caul_1710.
Phoenicoxanthin <=> Astaxanthin. Phoenicoxanthin + 2 Reduced ferredoxin + H+ + Oxygen <=> Astaxanthin + 2 Oxidized ferredoxin + H2O (R07572, EC 1.14.15.24). Catalysed by beta-carotene 3-hydroxylase: Caul_1710.
dTDP-4-amino-4,6-dideoxy-D-glucose <=> dTDP-4-acetamido-4,6-dideoxy-D-glucose. Acetyl-CoA + dTDP-4-amino-4,6-dideoxy-D-glucose <=> CoA + dTDP-4-acetamido-4,6-dideoxy-D-glucose (R10174, EC 2.3.1.209). Catalysed by dTDP-4-amino-4,6-dideoxy-D-glucose acyltransferase: Caul_4924.
Prephenate <=> 3-(4-Hydroxyphenyl)pyruvate. Prephenate + NAD+ <=> 3-(4-Hydroxyphenyl)pyruvate + CO2 + NADH + H+ (R01728, EC 1.3.1.12). Catalysed by cyclohexadieny/prephenate dehydrogenase: Caul_3229.
Succinate semialdehyde <=> Succinate. Succinate semialdehyde + NAD+ + H2O <=> Succinate + NADH + H+ (R00713, EC 1.2.1.16). Catalysed by succinate-semialdehyde dehydrogenase / glutarate-semialdehyde dehydrogenase: Caul_0580, Caul_3778, Caul_3954.
Succinate semialdehyde <=> Succinate. Succinate semialdehyde + NADP+ + H2O <=> Succinate + NADPH + H+ (R00714, EC 1.2.1.16, 1.2.1.79). Catalysed by succinate-semialdehyde dehydrogenase / glutarate-semialdehyde dehydrogenase: Caul_0580, Caul_3778, Caul_3954.
L-Arogenate <=> L-Tyrosine. L-Arogenate + NAD+ <=> L-Tyrosine + CO2 + NADH + H+ (R00732, EC 1.3.1.43). Catalysed by cyclohexadieny/prephenate dehydrogenase: Caul_3229.
Benzaldehyde <=> Benzoate. Benzaldehyde + NAD+ + H2O <=> Benzoate + NADH + H+ (R01419, EC 1.2.1.28). Catalysed by benzaldehyde dehydrogenase (NAD): Caul_0457.
Phosphatidate <=> CDP-diacylglycerol. CTP + Phosphatidate <=> Diphosphate + CDP-diacylglycerol (R01799, EC 2.7.7.41). Catalysed by phosphatidate cytidylyltransferase: Caul_2800.
L-Ornithine <=> D-Ornithine (R00672, EC 5.1.1.10). Catalysed by amino-acid racemase: Caul_0902.
L-Arogenate <=> L-Phenylalanine. L-Arogenate <=> L-Phenylalanine + H2O + CO2 (R00691, EC 4.2.1.51). Catalysed by prephenate dehydratase: Caul_4580.
N-Acetyl-D-mannosamine <=> N-Acetylneuraminate. N-Acetylneuraminate + Orthophosphate <=> N-Acetyl-D-mannosamine + Phosphoenolpyruvate + H2O (R01804, EC 2.5.1.56). Catalysed by N-acetylneuraminate synthase: Caul_2713.
L-Ornithine <=> Putrescine. L-Ornithine <=> Putrescine + CO2 (R00670, EC 4.1.1.17). Catalysed by ornithine decarboxylase: Caul_0258.
Nitrate <=> Nitrite. Nitrate + Hydroquinone <=> Nitrite + Quinone + H2O (R09497, EC 1.7.5.1). Catalysed by nitrate reductase / nitrite oxidoreductase, alpha subunit: Caul_3864; nitrate reductase / nitrite oxidoreductase, beta subunit: Caul_3865; nitrate reductase gamma subunit: Caul_3867.
D-Glucose 1-phosphate <=> D-Glucose 6-phosphate (R08639, EC 5.4.2.2). Catalysed by phosphomannomutase / phosphoglucomutase: Caul_1207.
D-Arginine <=> 5-Guanidino-2-oxopentanoate. D-Arginine + Acceptor + H2O <=> 5-Guanidino-2-oxopentanoate + Ammonia + Reduced acceptor (R11018, EC 1.4.99.6). Catalysed by D-arginine dehydrogenase: Caul_3007.
GDP-4-dehydro-6-deoxy-D-mannose <=> GDP-L-fucose. GDP-L-fucose + NADP+ <=> GDP-4-dehydro-6-deoxy-D-mannose + NADPH + H+ (R05692, EC 1.1.1.271). Catalysed by GDP-L-fucose synthase: Caul_4918.
UDP-N-acetyl-D-mannosamine <=> UDP-N-acetyl-D-mannosaminouronate. UDP-N-acetyl-D-mannosamine + 2 NAD+ + H2O <=> UDP-N-acetyl-D-mannosaminouronate + 2 NADH + 2 H+ (R03317, EC 1.1.1.336). Catalysed by UDP-N-acetyl-D-mannosaminuronic acid dehydrogenase: Caul_4921.
Hexadecanoic acid <=> Palmitoyl-CoA. ATP + Hexadecanoic acid + CoA <=> AMP + Palmitoyl-CoA + Diphosphate (R01280, EC 6.2.1.3). Catalysed by long-chain-fatty-acid---CoA ligase: Caul_0423, Caul_2430.
Ubiquinone + NADH + H+ => Ubiquinol + NAD+. Ubiquinone + NADH + H+ + 4 H+ <=> Ubiquinol + NAD+ + 4 H+ (R11945, EC 7.1.1.2). Catalysed by NADH-quinone oxidoreductase subunit A: Caul_2836; NADH-quinone oxidoreductase subunit B: Caul_2835; NADH-quinone oxidoreductase subunit C: Caul_2834; NADH-quinone oxidoreductase subunit D: Caul_2833; NADH-quinone oxidoreductase subunit E: Caul_2831; NADH-quinone oxidoreductase subunit F: Caul_2828; NADH-quinone oxidoreductase subunit G: Caul_2827; NADH-quinone oxidoreductase subunit H: Caul_2826; NADH-quinone oxidoreductase subunit I: Caul_2824; NADH-quinone oxidoreductase subunit J: Caul_2823; NADH-quinone oxidoreductase subunit K: Caul_2822; NADH-quinone oxidoreductase subunit L: Caul_2821; NADH-quinone oxidoreductase subunit M: Caul_2820; NADH-quinone oxidoreductase subunit N: Caul_2819.
D-Ribose 5-phosphate <=> 5-Phospho-alpha-D-ribose 1-diphosphate. ATP + D-Ribose 5-phosphate <=> AMP + 5-Phospho-alpha-D-ribose 1-diphosphate (R01049, EC 2.7.6.1). Catalysed by ribose-phosphate pyrophosphokinase: Caul_0671.
2-Oxoadipate <=> Glutaryl-CoA. 2-Oxoadipate + CoA + NAD+ <=> Glutaryl-CoA + CO2 + NADH + H+ (R01933, EC 1.2.1.-). Catalysed by dihydrolipoyl dehydrogenase: Caul_0235, Caul_1873, Caul_2755; 2-oxoglutarate dehydrogenase E2 component (dihydrolipoamide succinyltransferase): Caul_0232.
Malonyl-[acyl-carrier protein] + Hexadecanoyl-[acp] <=> 3-Oxostearoyl-[acp]. Hexadecanoyl-[acp] + Malonyl-[acyl-carrier protein] <=> 3-Oxostearoyl-[acp] + Acyl-carrier protein + CO2 (R07762, EC 2.3.1.179, 2.3.1.41). Catalysed by 3-oxoacyl-[acyl-carrier-protein] synthase I: Caul_5061; 3-oxoacyl-[acyl-carrier-protein] synthase II: Caul_2520.
3-Oxostearoyl-[acp] <=> (3R)-3-Hydroxyoctadecanoyl-[acyl-carrier protein]. 3-Oxostearoyl-[acp] + NADPH + H+ <=> (3R)-3-Hydroxyoctadecanoyl-[acyl-carrier protein] + NADP+ (R07763, EC 1.1.1.100). Catalysed by 3-oxoacyl-[acyl-carrier protein] reductase: Caul_0440, Caul_0577, Caul_0993, Caul_1370, Caul_1887, Caul_1891, Caul_2518, Caul_2720, Caul_5117.
(3R)-3-Hydroxyoctadecanoyl-[acyl-carrier protein] <=> (2E)-Octadecenoyl-[acp]. (3R)-3-Hydroxyoctadecanoyl-[acyl-carrier protein] <=> (2E)-Octadecenoyl-[acp] + H2O (R07764, EC 2.3.1.-, 4.2.1.-). Catalysed by 3-hydroxyacyl-[acyl-carrier-protein] dehydratase: Caul_2794.
